One subsystem of AGORA2 Comamonas testosteroni KF 1, a genome-scale metabolic model of Comamonas testosteroni KF 1, version 2.01: 30 reactions and 13 genes.

1. 3-deoxy-D-manno-octulosonic-acid 8-phosphate synthease, reversible, EC 2.5.1.55
   D-Arabinose 5-phosphate + Water + Phosphoenolpyruvate <-> 3-Deoxy-D-manno-octulosonate 8-phosphate + hydrogenphosphate  (cytosol)
   Genes: CTESDRAFT_RS19340
   MetaNetX MNXR3176

2. 3-deoxy-manno-octulosonate-8-phosphatase, EC 3.1.3.45
   Water + 3-Deoxy-D-manno-octulosonate 8-phosphate -> 3-Deoxy-D-manno-2-octulosonate + hydrogenphosphate  (cytosol)
   Genes: CTESDRAFT_RS25885
   MetaNetX MNXR3175

3. 3-deoxy-manno-octulosonate cytidylyltransferase, EC 2.7.7.38
   CTP + 3-Deoxy-D-manno-2-octulosonate -> CMP-3-deoxy-D-manno-octulosonate + Diphosphate  (cytosol)
   Genes: CTESDRAFT_RS08970
   MetaNetX MNXR69298

4. 3-deoxy-D-manno-octulosonic acid transferase, EC 2.4.99.13
   CMP-3-deoxy-D-manno-octulosonate + KDO-lipid IV(A) <-> CMP + proton + KDO(2)-lipid IV(A)  (cytosol)
   Genes: CTESDRAFT_RS12345
   MetaNetX MNXR3620

5. Endotoxin Synthesis (lauroyl transferase), EC 2.3.1.-
   Dodecanoyl-ACP (n-C12:0ACP) + KDO(2)-lipid IV(A) -> acyl carrier protein + KDO(2)-lipid IV(A) with laurate  (cytosol)
   Genes: CTESDRAFT_RS22045 or CTESDRAFT_RS22050
   MetaNetX MNXR37169

6. Endotoxin Synthesis (myristoyl transferase), EC 2.3.1.-
   KDO(2)-lipid IV(A) with laurate + Myristoyl-ACP (n-C14:0ACP) -> acyl carrier protein + KDO(2)-lipid (A)  (cytosol)
   MetaNetX MNXR26675

7. heptosyltransferase I (LPS core synthesis), EC 2.4.1.-
   ADP-L-glycero-D-manno-heptose + KDO(2)-lipid (A) -> ADP + proton + heptosyl-kdo2-lipidA  (cytosol)
   MetaNetX MNXR2941

8. heptosyltransferase II (LPS core synthesis), EC 2.4.1.-
   ADP-L-glycero-D-manno-heptose + heptosyl-kdo2-lipidA -> ADP + proton + heptosyl-heptosyl-kdo2-lipidA  (cytosol)
   MetaNetX MNXR2942

9. LPS heptose kinase I (LPS core synthesis), EC 2.7.1.166
   ATP + heptosyl-heptosyl-kdo2-lipidA -> ADP + proton + phospho-heptosyl-heptosyl-kdo2-lipidA  (cytosol)
   MetaNetX MNXR69227

10. heptosyltransferase III (LPS core synthesis), EC 2.4.1.-
   ADP-L-glycero-D-manno-heptose + phospho-heptosyl-heptosyl-kdo2-lipidA -> ADP + proton + heptosyl-phospho-heptosyl-heptosyl-kdo2-lipidA  (cytosol)
   MetaNetX MNXR83108

11. LPS heptose kinase II (LPS core synthesis), EC 2.7.1.167
   ATP + heptosyl-phospho-heptosyl-heptosyl-kdo2-lipidA -> ADP + proton + phospho-heptosyl-phospho-heptosyl-heptosyl-kdo2-lipidA  (cytosol)
   MetaNetX MNXR69228

12. 3-deoxy-D-manno-octulosonic acid transferase III (LPS core biosynthesis), EC 2.4.99.12
   CMP-3-deoxy-D-manno-octulosonate + phospho-heptosyl-phospho-heptosyl-heptosyl-kdo2-lipidA -> CMP + proton + kdo-phospho-heptosyl-phospho-heptosyl-heptosyl-kdo2-lipidA  (cytosol)
   MetaNetX MNXR69478

13. rhamnosyltransferase I (LPS core biosynthesis), EC 2.4.1.-
   dTDP-L-rhamnose + kdo-phospho-heptosyl-phospho-heptosyl-heptosyl-kdo2-lipidA -> dTDP + proton + inner core oligosaccharide lipid A (E coli)  (cytosol)
   MetaNetX MNXR94267

14. glucosyltransferase I (LPS core synthesis), EC 2.4.1.-
   inner core oligosaccharide lipid A (E coli) + UDPglucose -> glucosyl-inner core oligosaccharide lipid A + proton + UDP  (cytosol)
   MetaNetX MNXR94192

15. galactosyltransferase I (LPS core synthesis), EC 2.4.1.-
   glucosyl-inner core oligosaccharide lipid A + UDPglucose -> galactosyl-glucosyl-inner core oligosaccharide lipid A + proton + UDP  (cytosol)
   MetaNetX MNXR69104

16. glucosyltransferase II (LPS core synthesis), EC 2.4.1.-
   galactosyl-glucosyl-inner core oligosaccharide lipid A + UDPglucose -> glucosyl-galactosyl-glucosyl-inner core oligosaccharide lipid A + proton + UDP  (cytosol)
   MetaNetX MNXR69158

17. glucosyltransferase III (LPS core synthesis), EC 2.4.1.-
   glucosyl-galactosyl-glucosyl-inner core oligosaccharide lipid A + UDPglucose -> glucosyl-glucosyl-galactosyl-glucosyl-inner core oligosaccharide lipid A + proton + UDP  (cytosol)
   MetaNetX MNXR69159

18. heptosyltransferase IV (LPS core synthesis), EC 2.4.1.56
   ADP-L-glycero-D-manno-heptose + glucosyl-glucosyl-galactosyl-glucosyl-inner core oligosaccharide lipid A -> ADP + core oligosaccharide lipid A + proton  (cytosol)
   MetaNetX MNXR83109

19. 3-deoxy-D-manno-octulosonic acid transferase, EC 2.4.99.12
   CMP-3-deoxy-D-manno-octulosonate + 2,3,23-Tetrakis(beta-hydroxymyristoyl)-D-glucosaminyl-1,6-beta-D-glucosamine 1,4-bisphosphate -> CMP + proton + KDO-lipid IV(A)  (cytosol)
   Genes: CTESDRAFT_RS12345
   MetaNetX MNXR3619

20. sedoheptulose 7-phosphate isomerase (reversible), EC 5.3.1.-
   Sedoheptulose 7-phosphate <-> D-Glycero-D-manno-heptose 7-phosphate  (cytosol)
   MetaNetX MNXR19002

21. D-glycero-D-manno-heptose 7-phosphate kinase, EC 2.7.1.167, 2.7.7.70
   ATP + D-Glycero-D-manno-heptose 7-phosphate -> ADP + D-Glycero-D-manno-heptose 1,7-bisphosphate + proton  (cytosol)
   MetaNetX MNXR58824

22. D-glycero-D-manno-heptose 1,7-bisphosphate phosphatase, EC 3.1.3.82, 3.1.3.83
   D-Glycero-D-manno-heptose 1,7-bisphosphate + Water -> D-Glycero-D-manno-heptose 1-phosphate + hydrogenphosphate  (cytosol)
   Genes: CTESDRAFT_RS01770
   MetaNetX MNXR2786

23. D-glycero-D-manno-hepose 1-phosphate adenyltransferase, EC 2.7.1.167, 2.7.7.70
   ATP + D-Glycero-D-manno-heptose 1-phosphate + proton -> ADP-D-glycero-D-manno-heptose + Diphosphate  (cytosol)
   MetaNetX MNXR74523

24. ADP-D-glycero-D-manno-heptose epimerase, EC 5.1.3.20
   ADP-D-glycero-D-manno-heptose -> ADP-L-glycero-D-manno-heptose  (cytosol)
   MetaNetX MNXR74422

25. dTDP-4-dehydrorhamnose reductase, reversible, EC 1.1.1.133
   dTDP-4-dehydro-6-deoxy-L-mannose(2-) + proton + Nicotinamide adenine dinucleotide phosphate - reduced <-> dTDP-L-rhamnose + Nicotinamide adenine dinucleotide phosphate  (cytosol)
   Genes: CTESDRAFT_RS01810
   MetaNetX MNXR69950

26. UDP-3-O-acetylglucosamine deacetylase, EC 3.5.1.108
   Water + UDP-3-O-(3-hydroxytetradecanoyl)-N-acetylglucosamine -> Acetate + UDP-3-O-(3-hydroxytetradecanoyl)-D-glucosamine  (cytosol)
   Genes: CTESDRAFT_RS02395
   MetaNetX MNXR56025

27. UDP-3-O-(3-hydroxymyristoyl)glucosamine acyltransferase, EC 2.3.1.191
   (R)-3-Hydroxytetradecanoyl-[acyl-carrier protein] + UDP-3-O-(3-hydroxytetradecanoyl)-D-glucosamine -> acyl carrier protein + proton + UDP-2,3-bis(3-hydroxytetradecanoyl)glucosamine  (cytosol)
   Genes: CTESDRAFT_RS07145
   MetaNetX MNXR38093

28. Lipid A disaccaride synthase, EC 2.4.1.182
   2,3-Bis(3-hydroxytetradecanoyl)-beta-D-glucosaminyl 1-phosphate + UDP-2,3-bis(3-hydroxytetradecanoyl)glucosamine -> proton + Lipid A Disaccharide + UDP  (cytosol)
   Genes: CTESDRAFT_RS07160
   MetaNetX MNXR55674

29. Tetraacyldisaccharide 4kinase, EC 2.7.1.130
   ATP + Lipid A Disaccharide -> ADP + proton + 2,3,23-Tetrakis(beta-hydroxymyristoyl)-D-glucosaminyl-1,6-beta-D-glucosamine 1,4-bisphosphate  (cytosol)
   Genes: CTESDRAFT_RS08980
   MetaNetX MNXR5010

30. UDP-sugar hydrolase, EC 3.6.1.45
   Water + UDP-2,3-bis(3-hydroxytetradecanoyl)glucosamine -> 2 proton + 2,3-Bis(3-hydroxytetradecanoyl)-beta-D-glucosaminyl 1-phosphate + UMP  (cytosol)
   Genes: CTESDRAFT_RS19020
   MetaNetX MNXR5314

Subsystem: Lipopolysaccharide biosynthesis